One subsystem of 43995.0 (lanl/friendlyNets), a genome-scale metabolic model of Johnsonella ignava: 5 reactions and 3 genes.
The model file names no subsystems; reactions are grouped by the subsystem or pathway that their identifiers have in BiGG, VMH, KEGG or MetaCyc, so a group may be only a fragment of its pathway.

1. (R)-2,3-Dihydroxy-3-methylpentanoate:NADP+ oxidoreductase (isomerizing), EC 1.1.1.86
   2,3-Dihydroxy-3-methylvalerate + NADP ⇌ (R)-3-Hydroxy-3-methyl-2-oxopentanoate + NADPH + H+  (cytosol)
   Genes: EHI56293.1

2. (R)-2,3-Dihydroxy-3-methylpentanoate hydro-lyase, EC 4.2.1.9
   2,3-Dihydroxy-3-methylvalerate → H2O + 3MOP  (cytosol)
   Genes: EHI56294.1

3. (R)-2,3-Dihydroxy-3-methylbutanoate:NADP+ oxidoreductase (isomerizing), EC 1.1.1.86
   NADP + 2,3-Dihydroxy-isovalerate ⇌ 2-Oxo-3-hydroxyisovalerate + NADPH + H+  (cytosol)
   Genes: EHI56293.1

4. pyruvate:2-oxobutanoate acetaldehydetransferase (decarboxylating), EC 2.2.1.6
   Pyruvate + H+ + 2-Oxobutyrate → 2-Aceto-2-hydroxybutanoate + CO2  (cytosol)
   Genes: EHI56295.1

5. 2-Oxo-4-methyl-3-carboxypentanoate decarboxylation
   2-isopropyl-3-oxosuccinate + H+ → CO2 + 4MOP  (cytosol)

Subsystem: Valine, leucine and isoleucine biosynthesis